Fatty acid oxidation in an organism or community that the file does not name
Subsystem of Model Exported from COBRA Toolbox (VorholtLab/PhyllosphereDynamics), a genome-scale metabolic model of an organism or community that the file does not name. It holds 27 reactions and 18 genes.

1. 3-cis-2-trans-enoyl-CoA isomerase (CTECOAI6), EC 5.3.3.8
   Tetradecenoyl-CoA (n-C14:1CoA) <=> Trans-Tetradec-2-enoyl-CoA  (cytosol)
   Genes: WP_056431791.1
   MetaNetX MNXR96940

2. Fatty-acyl-ACP hydrolase (FA80ACPHi), EC 3.1.2.21
   H_2O + Octanoyl-ACP (n-C8:0ACP) => Acyl carrier protein + H+ + Octanoate (n-C8:0)  (cytosol)
   Genes: WP_055977985.1
   MetaNetX MNXR99125

3. Malonyl-CoA-ACP transacylase (MCOATA), EC 2.3.1.-, 2.3.1.0, 2.3.1.39, 2.3.1.85, 2.3.1.86
   Acyl carrier protein + Malonyl CoA <=> CoA + Malonyl-[acyl-carrier protein]  (cytosol)
   Genes: WP_007403554.1 or WP_056437562.1 or (WP_007403554.1 and WP_056437562.1)
   MetaNetX MNXR145554

4. Fatty-acid--CoA ligase (octanoate) (FACOAL80), EC 6.2.1.3
   ATP + CoA + Octanoate (n-C8:0) => AMP + Octanoyl-CoA (n-C8:0CoA) + Diphosphate  (cytosol)
   Rhea 33631, 33632; MetaNetX MNXR191037

5. Acetyl-CoA C-acyltransferase (octanoyl-CoA) (r) (ACACT4r), EC 2.3.1.16, 2.3.1.9
   Acetyl-CoA + Octanoyl-CoA (n-C8:0CoA) <=> 3-Oxodecanoyl-CoA + CoA  (cytosol)
   Genes: WP_056433842.1
   Rhea 31087, 31088; KEGG R03778; MetaNetX MNXR190501

6. 3-ketoacyl-CoA thiolase (ACACT13)
   3-Oxodecanoyl-CoA + CoA => Acetyl-CoA + Octanoyl-CoA (n-C8:0CoA)  (cytosol)
   Genes: WP_056430294.1 or WP_056433842.1
   Rhea 31087, 31088; KEGG R03778; MetaNetX MNXR190501

7. Acetyl-CoA C-acyltransferase (butanoyl-CoA) (r) (ACACT2r), EC 2.3.1.16, 2.3.1.9
   Acetyl-CoA + Butanoyl-CoA <=> 3-Oxohexanoyl-CoA + CoA  (cytosol)
   Genes: WP_056433842.1
   Rhea 31111, 31112; KEGG R01177; MetaNetX MNXR152737

8. Acetyl-CoA C-acyltransferase (hexanoyl-CoA) (r) (ACACT3r), EC 2.3.1.9
   Acetyl-CoA + Hexanoyl-CoA (n-C6:0CoA) <=> 3-Oxooctanoyl-CoA + CoA  (cytosol)
   Genes: WP_056433842.1
   Rhea 31203, 31204; KEGG R04747; MetaNetX MNXR190498

9. Acetyl-CoA C-acyltransferase (dodecanoyl-CoA) (r) (ACACT6r), EC 2.3.1.16, 2.3.1.9
   Acetyl-CoA + Dodecanoyl-CoA (n-C12:0CoA) <=> 3-Oxotetradecanoyl-CoA + CoA  (cytosol)
   Genes: WP_056433842.1
   Rhea 31091, 31092; KEGG R03858; MetaNetX MNXR190503

10. 3-ketoacyl-CoA thiolase (ACACT9)
   3-Oxotetradecanoyl-CoA + CoA => Acetyl-CoA + Dodecanoyl-CoA (n-C12:0CoA)  (cytosol)
   Genes: WP_056430294.1 or WP_056433842.1
   Rhea 31091, 31092; KEGG R03858; MetaNetX MNXR190503

11. Acetyl-CoA C-acyltransferase (tetradecanoyl-CoA) (r) (ACACT7r), EC 2.3.1.155, 2.3.1.16, 2.3.1.9
   Acetyl-CoA + Tetradecanoyl-CoA (n-C14:0CoA) <=> 3-Oxohexadecanoyl-CoA + CoA  (cytosol)
   Genes: WP_056433842.1
   Rhea 18161, 18162; KEGG R03991; MetaNetX MNXR190505

12. 3-ketoacyl-CoA thiolase (ACACT12)
   3-Oxohexadecanoyl-CoA + CoA => Acetyl-CoA + Tetradecanoyl-CoA (n-C14:0CoA)  (cytosol)
   Genes: WP_056430294.1 or WP_056433842.1
   Rhea 18161, 18162; KEGG R03991; MetaNetX MNXR190505

13. Acetyl-CoA carboxylase (ACCOAC), EC 6.4.1.2
   Acetyl-CoA + ATP + Bicarbonate => ADP + H+ + Malonyl CoA + Phosphate  (cytosol)
   Genes: WP_056434331.1 or WP_056438071.1 or WP_056439348.1 or (WP_056434331.1 and WP_056439348.1) or (WP_056437330.1 and WP_056439348.1) or (WP_056434911.1 and WP_056437330.1 and WP_056439348.1) or (WP_056437330.1 and WP_056439348.1 and WP_056439351.1) or (WP_056434911.1 and WP_056437330.1 and WP_056439348.1 and WP_056439351.1)
   Rhea 11308, 11309; KEGG R00742; MetaNetX MNXR190515

14. Acetyl-CoA C-acyltransferase (decanoyl-CoA) (r) (ACACT5r), EC 2.3.1.9
   Acetyl-CoA + Decanoyl-CoA (n-C10:0CoA) <=> 3-Oxododecanoyl-CoA + CoA  (cytosol)
   Genes: WP_055972615.1
   Rhea 31183, 31184; KEGG R04742; MetaNetX MNXR190103

15. Fatty-acid-CoA thioesterase (octadecanoate) (FACOAE180), EC 3.1.2.2
   H_2O + Stearoyl-CoA (n-C18:0CoA) => CoA + H+ + Octadecanoate (n-C18:0)  (cytosol)
   Genes: WP_056438147.1
   Rhea 30139, 30140; KEGG R08174; MetaNetX MNXR190988

16. Fatty acid  CoA ligase  tetradecanoate (FACOAL140)
   ATP + CoA + Tetradecanoate (n-C14:0) => AMP + Diphosphate + Tetradecanoyl-CoA (n-C14:0CoA)  (cytosol)
   Genes: WP_236696986.1
   Rhea 33619, 33620; MetaNetX MNXR191004

17. Fatty acid  CoA ligase  hexadecenoate (FACOAL161)
   ATP + CoA + Hexadecenoate (n-C16:1) => AMP + Hexadecenoyl-CoA (n-C16:1CoA) + Diphosphate  (cytosol)
   Genes: WP_236696986.1
   Rhea 33647, 33648; MetaNetX MNXR191012

18. 3-cis-2-trans-enoyl-CoA isomerase (CTECOAI7), EC 5.3.3.8
   Hexadecenoyl-CoA (n-C16:1CoA) <=> Trans-Hexadec-2-enoyl-CoA  (cytosol)
   Genes: WP_056431791.1
   Rhea 28771, 28772; MetaNetX MNXR190846

19. Linoleic acid:CoA ligase (AMP-forming) (FACOAL1821), EC 6.2.1.3
   ATP + CoA + Linoleic acid (all cis C18:2) n-6 => AMP + Linoleic coenzyme A + Diphosphate  (cytosol)
   Rhea 33651, 33652; MetaNetX MNXR153482

20. Formate dehydrogenase (FDH), EC 1.2.1.2
   Formate + NAD+ => CO_2 + NADH  (cytosol)
   Genes: WP_056434268.1 or WP_056434269.1
   Rhea 15985, 15986; KEGG R00519; MetaNetX MNXR99475

21. 3-cis-2-trans-enoyl-CoA isomerase (CTECOAI8), EC 5.3.3.8
   Octadecenoyl-CoA (n-C18:1CoA) <=> Trans-Octadec-2-enoyl-CoA  (cytosol)
   Genes: WP_056431791.1
   Rhea 35283, 35284; MetaNetX MNXR135910

22. Fatty-acid-CoA thioesterase (hexadecanoate) (FACOAE160), EC 3.1.2.2, 3.1.2.22
   H_2O + Palmitoyl-CoA (n-C16:0CoA) => CoA + H+ + Hexadecanoate (n-C16:0)  (cytosol)
   Genes: WP_056434259.1 or WP_056438147.1
   Rhea 16645, 16646; KEGG R01274; MetaNetX MNXR190986

23. Fatty acid  CoA ligase  hexadecanoate (FACOAL160), EC 6.2.1.3
   ATP + CoA + Hexadecanoate (n-C16:0) => AMP + Palmitoyl-CoA (n-C16:0CoA) + Diphosphate  (cytosol)
   Genes: WP_236696986.1
   Rhea 30751, 30752; KEGG R01280; MetaNetX MNXR191008

24. Fatty-acid-CoA thioesterase (octadecenoate) (FACOAE181)
   H_2O + Octadecenoyl-CoA (n-C18:1CoA) => CoA + H+ + Octadecenoate (n-C18:1)  (cytosol)
   Genes: WP_056438147.1
   Rhea 40139, 40140; KEGG R08176; MetaNetX MNXR192238

25. Fatty acid  CoA ligase  octadecenoate (FACOAL181)
   ATP + CoA + Octadecenoate (n-C18:1) => AMP + Octadecenoyl-CoA (n-C18:1CoA) + Diphosphate  (cytosol)
   Genes: WP_236696986.1
   Rhea 33607, 33608; MetaNetX MNXR151340

26. Fatty-acid--CoA ligase (FACOAL1812)
   ATP + CoA + Vaccenic acid => AMP + Diphosphate + Vaccenyl coenzyme A  (cytosol)
   MetaNetX MNXR99170

27. Palmitoyl Coenzyme A Hydrolase (HMR_0260)
   H_2O + Vaccenyl coenzyme A => CoA + H+ + Vaccenic acid  (cytosol)
   Genes: WP_056438147.1
   MetaNetX MNXR158282

Genes: WP_056430294.1, WP_056433842.1, WP_056434331.1, WP_056438071.1, WP_056439348.1, WP_056437330.1, WP_056434911.1, WP_056439351.1, WP_056431791.1, WP_055977985.1, WP_056434259.1, WP_056438147.1, WP_236696986.1, WP_056434268.1, WP_056434269.1, WP_007403554.1, WP_056437562.1, WP_055972615.1